Model Exported from COBRA Toolbox (emilpaulitz/PCM): Water-water cycle (part 12 of 36)
Organism: an organism or community that the file does not name
859 reactions and 61 genes.

281. photosystem II (PSII_h_EXP_306), EC 1.10.3.9
   2 H2O, water [chloroplast] + 4 H+, proton [chloroplast] + 4 Photon [chloroplast] + 2 Plastoquinone-9 [chloroplast] + 0.00585607 prot_G00178 [chloroplast] + 0.00847227 prot_G00239 [chloroplast] + 0.0043989 prot_G00309 [chloroplast] + 0.00851752 prot_G00338 [chloroplast] + 0.00354605 prot_G00453 [chloroplast] + 0.00411388 prot_G00557 [chloroplast] + 0.00334461 prot_G00950 [chloroplast] + 0.00747528 prot_G00967 [chloroplast] + 0.0106338 prot_G01351 [chloroplast] + 0.0230915 prot_G01582 [chloroplast] + 0.0118793 prot_G01629 [chloroplast] + 0.0033811 prot_G01668 [chloroplast] + 0.0170967 prot_G01689 [chloroplast] + 0.0144323 prot_P56761 [chloroplast] + 0.00342562 prot_P56779 [chloroplast] + 0.00150243 prot_P56781 [chloroplast] + 0.0025454 prot_P56782 [chloroplast] + 0.00239724 prot_P56790 [chloroplast] + 0.00163125 prot_P60129 [chloroplast] + 0.00139477 prot_P61839 [chloroplast] + 0.00161446 prot_P62095 [chloroplast] + 0.00152104 prot_P62100 [chloroplast] + 0.00138054 prot_P62109 [chloroplast] + 0.00172321 prot_P62113 [chloroplast] -> O2, oxygen [chloroplast] + 4 H+, proton [thylakoidLumen] + 2 Plastoquinol-9 [chloroplast]
   Genes: ATZin9_CG10320 and ATZin9_CG10330 and ATZin9_CG10440 and ATZin9_CG11140 and AtCg00070 and AtCg00080 and AtCg00220 and AtCg00270 and AtCg00300 and AtCg00550 and AtCg00560 and AtCg00570 and AtCg00580 and AtCg00690 and AtCg00700 and ATZin9_1G15510 and ATZin9_1G42340 and ATZin9_1G59980 and ATZin9_1G70640 and ATZin9_2G15290 and ATZin9_2G30920 and ATZin9_3G30300 and ATZin9_4G14790 and ATZin9_5G64690

282. photosystem II (PSII_h_EXP_307), EC 1.10.3.9
   2 H2O, water [chloroplast] + 4 H+, proton [chloroplast] + 4 Photon [chloroplast] + 2 Plastoquinone-9 [chloroplast] + 0.00585607 prot_G00178 [chloroplast] + 0.00847227 prot_G00239 [chloroplast] + 0.0043989 prot_G00309 [chloroplast] + 0.00851752 prot_G00338 [chloroplast] + 0.00354605 prot_G00453 [chloroplast] + 0.00411388 prot_G00557 [chloroplast] + 0.00334461 prot_G00950 [chloroplast] + 0.00747528 prot_G00967 [chloroplast] + 0.0106338 prot_G01351 [chloroplast] + 0.0170967 prot_G01575 [chloroplast] + 0.0118793 prot_G01629 [chloroplast] + 0.0033811 prot_G01668 [chloroplast] + 0.0254697 prot_G01688 [chloroplast] + 0.0144323 prot_P56761 [chloroplast] + 0.00342562 prot_P56779 [chloroplast] + 0.00150243 prot_P56781 [chloroplast] + 0.0025454 prot_P56782 [chloroplast] + 0.00239724 prot_P56790 [chloroplast] + 0.00163125 prot_P60129 [chloroplast] + 0.00139477 prot_P61839 [chloroplast] + 0.00161446 prot_P62095 [chloroplast] + 0.00152104 prot_P62100 [chloroplast] + 0.00138054 prot_P62109 [chloroplast] + 0.00172321 prot_P62113 [chloroplast] -> O2, oxygen [chloroplast] + 4 H+, proton [thylakoidLumen] + 2 Plastoquinol-9 [chloroplast]
   Genes: ATZin9_CG10200 and ATZin9_CG10330 and ATZin9_CG10540 and ATZin9_CG11140 and AtCg00070 and AtCg00080 and AtCg00220 and AtCg00270 and AtCg00300 and AtCg00550 and AtCg00560 and AtCg00570 and AtCg00580 and AtCg00690 and AtCg00700 and ATZin9_1G15510 and ATZin9_1G42340 and ATZin9_1G59980 and ATZin9_1G70640 and ATZin9_2G15290 and ATZin9_2G30920 and ATZin9_3G30300 and ATZin9_4G14790 and ATZin9_5G64690

283. photosystem II (PSII_h_EXP_308), EC 1.10.3.9
   2 H2O, water [chloroplast] + 4 H+, proton [chloroplast] + 4 Photon [chloroplast] + 2 Plastoquinone-9 [chloroplast] + 0.00585607 prot_G00178 [chloroplast] + 0.00847227 prot_G00239 [chloroplast] + 0.0043989 prot_G00309 [chloroplast] + 0.00851752 prot_G00338 [chloroplast] + 0.00354605 prot_G00453 [chloroplast] + 0.00411388 prot_G00557 [chloroplast] + 0.00334461 prot_G00950 [chloroplast] + 0.00747528 prot_G00967 [chloroplast] + 0.0106338 prot_G01351 [chloroplast] + 0.0118793 prot_G01629 [chloroplast] + 0.0033811 prot_G01680 [chloroplast] + 0.0254697 prot_G01688 [chloroplast] + 0.0170967 prot_G01689 [chloroplast] + 0.0144323 prot_P56761 [chloroplast] + 0.00342562 prot_P56779 [chloroplast] + 0.00150243 prot_P56781 [chloroplast] + 0.0025454 prot_P56782 [chloroplast] + 0.00239724 prot_P56790 [chloroplast] + 0.00163125 prot_P60129 [chloroplast] + 0.00139477 prot_P61839 [chloroplast] + 0.00161446 prot_P62095 [chloroplast] + 0.00152104 prot_P62100 [chloroplast] + 0.00138054 prot_P62109 [chloroplast] + 0.00172321 prot_P62113 [chloroplast] -> O2, oxygen [chloroplast] + 4 H+, proton [thylakoidLumen] + 2 Plastoquinol-9 [chloroplast]
   Genes: ATZin9_CG10200 and ATZin9_CG10320 and ATZin9_CG10550 and ATZin9_CG11140 and AtCg00070 and AtCg00080 and AtCg00220 and AtCg00270 and AtCg00300 and AtCg00550 and AtCg00560 and AtCg00570 and AtCg00580 and AtCg00690 and AtCg00700 and ATZin9_1G15510 and ATZin9_1G42340 and ATZin9_1G59980 and ATZin9_1G70640 and ATZin9_2G15290 and ATZin9_2G30920 and ATZin9_3G30300 and ATZin9_4G14790 and ATZin9_5G64690

284. photosystem II (PSII_h_EXP_309), EC 1.10.3.9
   2 H2O, water [chloroplast] + 4 H+, proton [chloroplast] + 4 Photon [chloroplast] + 2 Plastoquinone-9 [chloroplast] + 0.00585607 prot_G00178 [chloroplast] + 0.00847227 prot_G00239 [chloroplast] + 0.0043989 prot_G00309 [chloroplast] + 0.00851752 prot_G00338 [chloroplast] + 0.00354605 prot_G00453 [chloroplast] + 0.00411388 prot_G00557 [chloroplast] + 0.00334461 prot_G00950 [chloroplast] + 0.00747528 prot_G00967 [chloroplast] + 0.0106338 prot_G01351 [chloroplast] + 0.0118793 prot_G01598 [chloroplast] + 0.0170967 prot_G01652 [chloroplast] + 0.0033811 prot_G01681 [chloroplast] + 0.0254697 prot_G01688 [chloroplast] + 0.0144323 prot_P56761 [chloroplast] + 0.00342562 prot_P56779 [chloroplast] + 0.00150243 prot_P56781 [chloroplast] + 0.0025454 prot_P56782 [chloroplast] + 0.00239724 prot_P56790 [chloroplast] + 0.00163125 prot_P60129 [chloroplast] + 0.00139477 prot_P61839 [chloroplast] + 0.00161446 prot_P62095 [chloroplast] + 0.00152104 prot_P62100 [chloroplast] + 0.00138054 prot_P62109 [chloroplast] + 0.00172321 prot_P62113 [chloroplast] -> O2, oxygen [chloroplast] + 4 H+, proton [thylakoidLumen] + 2 Plastoquinol-9 [chloroplast]
   Genes: ATZin9_CG10140 and ATZin9_CG10200 and ATZin9_CG10930 and ATZin9_CG10940 and AtCg00070 and AtCg00080 and AtCg00220 and AtCg00270 and AtCg00300 and AtCg00550 and AtCg00560 and AtCg00570 and AtCg00580 and AtCg00690 and AtCg00700 and ATZin9_1G15510 and ATZin9_1G42340 and ATZin9_1G59980 and ATZin9_1G70640 and ATZin9_2G15290 and ATZin9_2G30920 and ATZin9_3G30300 and ATZin9_4G14790 and ATZin9_5G64690

285. photosystem II (PSII_h_EXP_31), EC 1.10.3.9
   2 H2O, water [chloroplast] + 4 H+, proton [chloroplast] + 4 Photon [chloroplast] + 2 Plastoquinone-9 [chloroplast] + 0.00585607 prot_G00178 [chloroplast] + 0.00847227 prot_G00239 [chloroplast] + 0.0043989 prot_G00309 [chloroplast] + 0.00851752 prot_G00338 [chloroplast] + 0.00354605 prot_G00453 [chloroplast] + 0.00411388 prot_G00557 [chloroplast] + 0.00334461 prot_G00950 [chloroplast] + 0.00721216 prot_G01160 [chloroplast] + 0.0106338 prot_G01351 [chloroplast] + 0.0118793 prot_G01629 [chloroplast] + 0.0033811 prot_G01681 [chloroplast] + 0.0170967 prot_G01684 [chloroplast] + 0.0254697 prot_G01688 [chloroplast] + 0.0144323 prot_P56761 [chloroplast] + 0.00342562 prot_P56779 [chloroplast] + 0.00150243 prot_P56781 [chloroplast] + 0.0025454 prot_P56782 [chloroplast] + 0.00239724 prot_P56790 [chloroplast] + 0.00163125 prot_P60129 [chloroplast] + 0.00139477 prot_P61839 [chloroplast] + 0.00161446 prot_P62095 [chloroplast] + 0.00152104 prot_P62100 [chloroplast] + 0.00138054 prot_P62109 [chloroplast] + 0.00172321 prot_P62113 [chloroplast] -> O2, oxygen [chloroplast] + 4 H+, proton [thylakoidLumen] + 2 Plastoquinol-9 [chloroplast]
   Genes: ATZin9_CG10200 and ATZin9_CG10790 and ATZin9_CG10940 and ATZin9_CG11140 and AtCg00070 and AtCg00080 and AtCg00220 and AtCg00270 and AtCg00300 and AtCg00550 and AtCg00560 and AtCg00570 and AtCg00580 and AtCg00690 and AtCg00700 and ATZin9_1G15510 and ATZin9_1G42340 and ATZin9_1G59980 and ATZin9_1G70640 and ATZin9_2G15290 and ATZin9_2G30920 and ATZin9_3G30300 and ATZin9_4G28790 and ATZin9_5G64690

286. photosystem II (PSII_h_EXP_310), EC 1.10.3.9
   2 H2O, water [chloroplast] + 4 H+, proton [chloroplast] + 4 Photon [chloroplast] + 2 Plastoquinone-9 [chloroplast] + 0.00585607 prot_G00178 [chloroplast] + 0.00847227 prot_G00239 [chloroplast] + 0.0043989 prot_G00309 [chloroplast] + 0.00851752 prot_G00338 [chloroplast] + 0.00354605 prot_G00453 [chloroplast] + 0.00411388 prot_G00557 [chloroplast] + 0.00334461 prot_G00950 [chloroplast] + 0.00747528 prot_G00967 [chloroplast] + 0.0106338 prot_G01351 [chloroplast] + 0.0230915 prot_G01582 [chloroplast] + 0.0033811 prot_G01628 [chloroplast] + 0.0118793 prot_G01653 [chloroplast] + 0.0170967 prot_G01663 [chloroplast] + 0.0144323 prot_P56761 [chloroplast] + 0.00342562 prot_P56779 [chloroplast] + 0.00150243 prot_P56781 [chloroplast] + 0.0025454 prot_P56782 [chloroplast] + 0.00239724 prot_P56790 [chloroplast] + 0.00163125 prot_P60129 [chloroplast] + 0.00139477 prot_P61839 [chloroplast] + 0.00161446 prot_P62095 [chloroplast] + 0.00152104 prot_P62100 [chloroplast] + 0.00138054 prot_P62109 [chloroplast] + 0.00172321 prot_P62113 [chloroplast] -> O2, oxygen [chloroplast] + 4 H+, proton [thylakoidLumen] + 2 Plastoquinol-9 [chloroplast]
   Genes: ATZin9_CG10040 and ATZin9_CG10440 and ATZin9_CG10860 and ATZin9_CG10870 and AtCg00070 and AtCg00080 and AtCg00220 and AtCg00270 and AtCg00300 and AtCg00550 and AtCg00560 and AtCg00570 and AtCg00580 and AtCg00690 and AtCg00700 and ATZin9_1G15510 and ATZin9_1G42340 and ATZin9_1G59980 and ATZin9_1G70640 and ATZin9_2G15290 and ATZin9_2G30920 and ATZin9_3G30300 and ATZin9_4G14790 and ATZin9_5G64690

287. photosystem II (PSII_h_EXP_311), EC 1.10.3.9
   2 H2O, water [chloroplast] + 4 H+, proton [chloroplast] + 4 Photon [chloroplast] + 2 Plastoquinone-9 [chloroplast] + 0.00585607 prot_G00178 [chloroplast] + 0.00847227 prot_G00239 [chloroplast] + 0.0043989 prot_G00309 [chloroplast] + 0.00851752 prot_G00338 [chloroplast] + 0.00354605 prot_G00453 [chloroplast] + 0.00411388 prot_G00557 [chloroplast] + 0.00334461 prot_G00950 [chloroplast] + 0.00747528 prot_G00967 [chloroplast] + 0.0106338 prot_G01351 [chloroplast] + 0.0230915 prot_G01582 [chloroplast] + 0.0033811 prot_G01624 [chloroplast] + 0.0170967 prot_G01652 [chloroplast] + 0.0118793 prot_G01653 [chloroplast] + 0.0144323 prot_P56761 [chloroplast] + 0.00342562 prot_P56779 [chloroplast] + 0.00150243 prot_P56781 [chloroplast] + 0.0025454 prot_P56782 [chloroplast] + 0.00239724 prot_P56790 [chloroplast] + 0.00163125 prot_P60129 [chloroplast] + 0.00139477 prot_P61839 [chloroplast] + 0.00161446 prot_P62095 [chloroplast] + 0.00152104 prot_P62100 [chloroplast] + 0.00138054 prot_P62109 [chloroplast] + 0.00172321 prot_P62113 [chloroplast] -> O2, oxygen [chloroplast] + 4 H+, proton [thylakoidLumen] + 2 Plastoquinol-9 [chloroplast]
   Genes: ATZin9_CG10040 and ATZin9_CG10440 and ATZin9_CG10800 and ATZin9_CG10930 and AtCg00070 and AtCg00080 and AtCg00220 and AtCg00270 and AtCg00300 and AtCg00550 and AtCg00560 and AtCg00570 and AtCg00580 and AtCg00690 and AtCg00700 and ATZin9_1G15510 and ATZin9_1G42340 and ATZin9_1G59980 and ATZin9_1G70640 and ATZin9_2G15290 and ATZin9_2G30920 and ATZin9_3G30300 and ATZin9_4G14790 and ATZin9_5G64690

288. photosystem II (PSII_h_EXP_312), EC 1.10.3.9
   2 H2O, water [chloroplast] + 4 H+, proton [chloroplast] + 4 Photon [chloroplast] + 2 Plastoquinone-9 [chloroplast] + 0.00585607 prot_G00178 [chloroplast] + 0.00847227 prot_G00239 [chloroplast] + 0.0043989 prot_G00309 [chloroplast] + 0.00851752 prot_G00338 [chloroplast] + 0.00354605 prot_G00453 [chloroplast] + 0.00411388 prot_G00557 [chloroplast] + 0.00334461 prot_G00950 [chloroplast] + 0.00747528 prot_G00967 [chloroplast] + 0.0106338 prot_G01351 [chloroplast] + 0.0230915 prot_G01582 [chloroplast] + 0.0118793 prot_G01653 [chloroplast] + 0.0033811 prot_G01681 [chloroplast] + 0.0170967 prot_G01684 [chloroplast] + 0.0144323 prot_P56761 [chloroplast] + 0.00342562 prot_P56779 [chloroplast] + 0.00150243 prot_P56781 [chloroplast] + 0.0025454 prot_P56782 [chloroplast] + 0.00239724 prot_P56790 [chloroplast] + 0.00163125 prot_P60129 [chloroplast] + 0.00139477 prot_P61839 [chloroplast] + 0.00161446 prot_P62095 [chloroplast] + 0.00152104 prot_P62100 [chloroplast] + 0.00138054 prot_P62109 [chloroplast] + 0.00172321 prot_P62113 [chloroplast] -> O2, oxygen [chloroplast] + 4 H+, proton [thylakoidLumen] + 2 Plastoquinol-9 [chloroplast]
   Genes: ATZin9_CG10040 and ATZin9_CG10440 and ATZin9_CG10790 and ATZin9_CG10940 and AtCg00070 and AtCg00080 and AtCg00220 and AtCg00270 and AtCg00300 and AtCg00550 and AtCg00560 and AtCg00570 and AtCg00580 and AtCg00690 and AtCg00700 and ATZin9_1G15510 and ATZin9_1G42340 and ATZin9_1G59980 and ATZin9_1G70640 and ATZin9_2G15290 and ATZin9_2G30920 and ATZin9_3G30300 and ATZin9_4G14790 and ATZin9_5G64690

289. photosystem II (PSII_h_EXP_313), EC 1.10.3.9
   2 H2O, water [chloroplast] + 4 H+, proton [chloroplast] + 4 Photon [chloroplast] + 2 Plastoquinone-9 [chloroplast] + 0.00585607 prot_G00178 [chloroplast] + 0.00847227 prot_G00239 [chloroplast] + 0.0043989 prot_G00309 [chloroplast] + 0.00851752 prot_G00338 [chloroplast] + 0.00354605 prot_G00453 [chloroplast] + 0.00411388 prot_G00557 [chloroplast] + 0.00334461 prot_G00950 [chloroplast] + 0.00747528 prot_G00967 [chloroplast] + 0.0106338 prot_G01351 [chloroplast] + 0.0230915 prot_G01582 [chloroplast] + 0.0118793 prot_G01598 [chloroplast] + 0.0033811 prot_G01624 [chloroplast] + 0.0170967 prot_G01684 [chloroplast] + 0.0144323 prot_P56761 [chloroplast] + 0.00342562 prot_P56779 [chloroplast] + 0.00150243 prot_P56781 [chloroplast] + 0.0025454 prot_P56782 [chloroplast] + 0.00239724 prot_P56790 [chloroplast] + 0.00163125 prot_P60129 [chloroplast] + 0.00139477 prot_P61839 [chloroplast] + 0.00161446 prot_P62095 [chloroplast] + 0.00152104 prot_P62100 [chloroplast] + 0.00138054 prot_P62109 [chloroplast] + 0.00172321 prot_P62113 [chloroplast] -> O2, oxygen [chloroplast] + 4 H+, proton [thylakoidLumen] + 2 Plastoquinol-9 [chloroplast]
   Genes: ATZin9_CG10140 and ATZin9_CG10440 and ATZin9_CG10790 and ATZin9_CG10800 and AtCg00070 and AtCg00080 and AtCg00220 and AtCg00270 and AtCg00300 and AtCg00550 and AtCg00560 and AtCg00570 and AtCg00580 and AtCg00690 and AtCg00700 and ATZin9_1G15510 and ATZin9_1G42340 and ATZin9_1G59980 and ATZin9_1G70640 and ATZin9_2G15290 and ATZin9_2G30920 and ATZin9_3G30300 and ATZin9_4G14790 and ATZin9_5G64690

290. photosystem II (PSII_h_EXP_314), EC 1.10.3.9
   2 H2O, water [chloroplast] + 4 H+, proton [chloroplast] + 4 Photon [chloroplast] + 2 Plastoquinone-9 [chloroplast] + 0.00585607 prot_G00178 [chloroplast] + 0.00847227 prot_G00239 [chloroplast] + 0.0043989 prot_G00309 [chloroplast] + 0.00851752 prot_G00338 [chloroplast] + 0.00354605 prot_G00453 [chloroplast] + 0.00411388 prot_G00557 [chloroplast] + 0.00334461 prot_G00950 [chloroplast] + 0.00747528 prot_G00967 [chloroplast] + 0.0106338 prot_G01351 [chloroplast] + 0.0118793 prot_G01598 [chloroplast] + 0.0033811 prot_G01628 [chloroplast] + 0.0170967 prot_G01652 [chloroplast] + 0.0254697 prot_G01688 [chloroplast] + 0.0144323 prot_P56761 [chloroplast] + 0.00342562 prot_P56779 [chloroplast] + 0.00150243 prot_P56781 [chloroplast] + 0.0025454 prot_P56782 [chloroplast] + 0.00239724 prot_P56790 [chloroplast] + 0.00163125 prot_P60129 [chloroplast] + 0.00139477 prot_P61839 [chloroplast] + 0.00161446 prot_P62095 [chloroplast] + 0.00152104 prot_P62100 [chloroplast] + 0.00138054 prot_P62109 [chloroplast] + 0.00172321 prot_P62113 [chloroplast] -> O2, oxygen [chloroplast] + 4 H+, proton [thylakoidLumen] + 2 Plastoquinol-9 [chloroplast]
   Genes: ATZin9_CG10140 and ATZin9_CG10200 and ATZin9_CG10870 and ATZin9_CG10930 and AtCg00070 and AtCg00080 and AtCg00220 and AtCg00270 and AtCg00300 and AtCg00550 and AtCg00560 and AtCg00570 and AtCg00580 and AtCg00690 and AtCg00700 and ATZin9_1G15510 and ATZin9_1G42340 and ATZin9_1G59980 and ATZin9_1G70640 and ATZin9_2G15290 and ATZin9_2G30920 and ATZin9_3G30300 and ATZin9_4G14790 and ATZin9_5G64690

291. photosystem II (PSII_h_EXP_315), EC 1.10.3.9
   2 H2O, water [chloroplast] + 4 H+, proton [chloroplast] + 4 Photon [chloroplast] + 2 Plastoquinone-9 [chloroplast] + 0.00585607 prot_G00178 [chloroplast] + 0.00847227 prot_G00239 [chloroplast] + 0.0043989 prot_G00309 [chloroplast] + 0.00851752 prot_G00338 [chloroplast] + 0.00354605 prot_G00453 [chloroplast] + 0.00411388 prot_G00557 [chloroplast] + 0.00334461 prot_G00950 [chloroplast] + 0.00747528 prot_G00967 [chloroplast] + 0.0106338 prot_G01351 [chloroplast] + 0.0118793 prot_G01598 [chloroplast] + 0.0170967 prot_G01663 [chloroplast] + 0.0033811 prot_G01681 [chloroplast] + 0.0254697 prot_G01688 [chloroplast] + 0.0144323 prot_P56761 [chloroplast] + 0.00342562 prot_P56779 [chloroplast] + 0.00150243 prot_P56781 [chloroplast] + 0.0025454 prot_P56782 [chloroplast] + 0.00239724 prot_P56790 [chloroplast] + 0.00163125 prot_P60129 [chloroplast] + 0.00139477 prot_P61839 [chloroplast] + 0.00161446 prot_P62095 [chloroplast] + 0.00152104 prot_P62100 [chloroplast] + 0.00138054 prot_P62109 [chloroplast] + 0.00172321 prot_P62113 [chloroplast] -> O2, oxygen [chloroplast] + 4 H+, proton [thylakoidLumen] + 2 Plastoquinol-9 [chloroplast]
   Genes: ATZin9_CG10140 and ATZin9_CG10200 and ATZin9_CG10860 and ATZin9_CG10940 and AtCg00070 and AtCg00080 and AtCg00220 and AtCg00270 and AtCg00300 and AtCg00550 and AtCg00560 and AtCg00570 and AtCg00580 and AtCg00690 and AtCg00700 and ATZin9_1G15510 and ATZin9_1G42340 and ATZin9_1G59980 and ATZin9_1G70640 and ATZin9_2G15290 and ATZin9_2G30920 and ATZin9_3G30300 and ATZin9_4G14790 and ATZin9_5G64690

292. photosystem II (PSII_h_EXP_316), EC 1.10.3.9
   2 H2O, water [chloroplast] + 4 H+, proton [chloroplast] + 4 Photon [chloroplast] + 2 Plastoquinone-9 [chloroplast] + 0.00585607 prot_G00178 [chloroplast] + 0.00847227 prot_G00239 [chloroplast] + 0.0043989 prot_G00309 [chloroplast] + 0.00851752 prot_G00338 [chloroplast] + 0.00354605 prot_G00453 [chloroplast] + 0.00411388 prot_G00557 [chloroplast] + 0.00334461 prot_G00950 [chloroplast] + 0.00747528 prot_G00967 [chloroplast] + 0.0106338 prot_G01351 [chloroplast] + 0.0230915 prot_G01582 [chloroplast] + 0.0033811 prot_G01624 [chloroplast] + 0.0118793 prot_G01653 [chloroplast] + 0.0170967 prot_G01663 [chloroplast] + 0.0144323 prot_P56761 [chloroplast] + 0.00342562 prot_P56779 [chloroplast] + 0.00150243 prot_P56781 [chloroplast] + 0.0025454 prot_P56782 [chloroplast] + 0.00239724 prot_P56790 [chloroplast] + 0.00163125 prot_P60129 [chloroplast] + 0.00139477 prot_P61839 [chloroplast] + 0.00161446 prot_P62095 [chloroplast] + 0.00152104 prot_P62100 [chloroplast] + 0.00138054 prot_P62109 [chloroplast] + 0.00172321 prot_P62113 [chloroplast] -> O2, oxygen [chloroplast] + 4 H+, proton [thylakoidLumen] + 2 Plastoquinol-9 [chloroplast]
   Genes: ATZin9_CG10040 and ATZin9_CG10440 and ATZin9_CG10800 and ATZin9_CG10860 and AtCg00070 and AtCg00080 and AtCg00220 and AtCg00270 and AtCg00300 and AtCg00550 and AtCg00560 and AtCg00570 and AtCg00580 and AtCg00690 and AtCg00700 and ATZin9_1G15510 and ATZin9_1G42340 and ATZin9_1G59980 and ATZin9_1G70640 and ATZin9_2G15290 and ATZin9_2G30920 and ATZin9_3G30300 and ATZin9_4G14790 and ATZin9_5G64690

293. photosystem II (PSII_h_EXP_317), EC 1.10.3.9
   2 H2O, water [chloroplast] + 4 H+, proton [chloroplast] + 4 Photon [chloroplast] + 2 Plastoquinone-9 [chloroplast] + 0.00585607 prot_G00178 [chloroplast] + 0.00847227 prot_G00239 [chloroplast] + 0.0043989 prot_G00309 [chloroplast] + 0.00851752 prot_G00338 [chloroplast] + 0.00354605 prot_G00453 [chloroplast] + 0.00411388 prot_G00557 [chloroplast] + 0.00334461 prot_G00950 [chloroplast] + 0.00747528 prot_G00967 [chloroplast] + 0.0106338 prot_G01351 [chloroplast] + 0.0230915 prot_G01582 [chloroplast] + 0.0033811 prot_G01628 [chloroplast] + 0.0118793 prot_G01653 [chloroplast] + 0.0170967 prot_G01684 [chloroplast] + 0.0144323 prot_P56761 [chloroplast] + 0.00342562 prot_P56779 [chloroplast] + 0.00150243 prot_P56781 [chloroplast] + 0.0025454 prot_P56782 [chloroplast] + 0.00239724 prot_P56790 [chloroplast] + 0.00163125 prot_P60129 [chloroplast] + 0.00139477 prot_P61839 [chloroplast] + 0.00161446 prot_P62095 [chloroplast] + 0.00152104 prot_P62100 [chloroplast] + 0.00138054 prot_P62109 [chloroplast] + 0.00172321 prot_P62113 [chloroplast] -> O2, oxygen [chloroplast] + 4 H+, proton [thylakoidLumen] + 2 Plastoquinol-9 [chloroplast]
   Genes: ATZin9_CG10040 and ATZin9_CG10440 and ATZin9_CG10790 and ATZin9_CG10870 and AtCg00070 and AtCg00080 and AtCg00220 and AtCg00270 and AtCg00300 and AtCg00550 and AtCg00560 and AtCg00570 and AtCg00580 and AtCg00690 and AtCg00700 and ATZin9_1G15510 and ATZin9_1G42340 and ATZin9_1G59980 and ATZin9_1G70640 and ATZin9_2G15290 and ATZin9_2G30920 and ATZin9_3G30300 and ATZin9_4G14790 and ATZin9_5G64690

294. photosystem II (PSII_h_EXP_318), EC 1.10.3.9
   2 H2O, water [chloroplast] + 4 H+, proton [chloroplast] + 4 Photon [chloroplast] + 2 Plastoquinone-9 [chloroplast] + 0.00585607 prot_G00178 [chloroplast] + 0.00847227 prot_G00239 [chloroplast] + 0.0043989 prot_G00309 [chloroplast] + 0.00851752 prot_G00338 [chloroplast] + 0.00354605 prot_G00453 [chloroplast] + 0.00411388 prot_G00557 [chloroplast] + 0.00334461 prot_G00950 [chloroplast] + 0.00747528 prot_G00967 [chloroplast] + 0.0106338 prot_G01351 [chloroplast] + 0.0170967 prot_G01652 [chloroplast] + 0.0118793 prot_G01653 [chloroplast] + 0.0033811 prot_G01681 [chloroplast] + 0.0254697 prot_G01688 [chloroplast] + 0.0144323 prot_P56761 [chloroplast] + 0.00342562 prot_P56779 [chloroplast] + 0.00150243 prot_P56781 [chloroplast] + 0.0025454 prot_P56782 [chloroplast] + 0.00239724 prot_P56790 [chloroplast] + 0.00163125 prot_P60129 [chloroplast] + 0.00139477 prot_P61839 [chloroplast] + 0.00161446 prot_P62095 [chloroplast] + 0.00152104 prot_P62100 [chloroplast] + 0.00138054 prot_P62109 [chloroplast] + 0.00172321 prot_P62113 [chloroplast] -> O2, oxygen [chloroplast] + 4 H+, proton [thylakoidLumen] + 2 Plastoquinol-9 [chloroplast]
   Genes: ATZin9_CG10040 and ATZin9_CG10200 and ATZin9_CG10930 and ATZin9_CG10940 and AtCg00070 and AtCg00080 and AtCg00220 and AtCg00270 and AtCg00300 and AtCg00550 and AtCg00560 and AtCg00570 and AtCg00580 and AtCg00690 and AtCg00700 and ATZin9_1G15510 and ATZin9_1G42340 and ATZin9_1G59980 and ATZin9_1G70640 and ATZin9_2G15290 and ATZin9_2G30920 and ATZin9_3G30300 and ATZin9_4G14790 and ATZin9_5G64690

295. photosystem II (PSII_h_EXP_319), EC 1.10.3.9
   2 H2O, water [chloroplast] + 4 H+, proton [chloroplast] + 4 Photon [chloroplast] + 2 Plastoquinone-9 [chloroplast] + 0.00585607 prot_G00178 [chloroplast] + 0.00847227 prot_G00239 [chloroplast] + 0.0043989 prot_G00309 [chloroplast] + 0.00851752 prot_G00338 [chloroplast] + 0.00354605 prot_G00453 [chloroplast] + 0.00411388 prot_G00557 [chloroplast] + 0.00334461 prot_G00950 [chloroplast] + 0.00747528 prot_G00967 [chloroplast] + 0.0106338 prot_G01351 [chloroplast] + 0.0118793 prot_G01598 [chloroplast] + 0.0033811 prot_G01628 [chloroplast] + 0.0170967 prot_G01663 [chloroplast] + 0.0254697 prot_G01688 [chloroplast] + 0.0144323 prot_P56761 [chloroplast] + 0.00342562 prot_P56779 [chloroplast] + 0.00150243 prot_P56781 [chloroplast] + 0.0025454 prot_P56782 [chloroplast] + 0.00239724 prot_P56790 [chloroplast] + 0.00163125 prot_P60129 [chloroplast] + 0.00139477 prot_P61839 [chloroplast] + 0.00161446 prot_P62095 [chloroplast] + 0.00152104 prot_P62100 [chloroplast] + 0.00138054 prot_P62109 [chloroplast] + 0.00172321 prot_P62113 [chloroplast] -> O2, oxygen [chloroplast] + 4 H+, proton [thylakoidLumen] + 2 Plastoquinol-9 [chloroplast]
   Genes: ATZin9_CG10140 and ATZin9_CG10200 and ATZin9_CG10860 and ATZin9_CG10870 and AtCg00070 and AtCg00080 and AtCg00220 and AtCg00270 and AtCg00300 and AtCg00550 and AtCg00560 and AtCg00570 and AtCg00580 and AtCg00690 and AtCg00700 and ATZin9_1G15510 and ATZin9_1G42340 and ATZin9_1G59980 and ATZin9_1G70640 and ATZin9_2G15290 and ATZin9_2G30920 and ATZin9_3G30300 and ATZin9_4G14790 and ATZin9_5G64690

296. photosystem II (PSII_h_EXP_32), EC 1.10.3.9
   2 H2O, water [chloroplast] + 4 H+, proton [chloroplast] + 4 Photon [chloroplast] + 2 Plastoquinone-9 [chloroplast] + 0.00585607 prot_G00178 [chloroplast] + 0.00847227 prot_G00239 [chloroplast] + 0.0043989 prot_G00309 [chloroplast] + 0.00851752 prot_G00338 [chloroplast] + 0.00354605 prot_G00453 [chloroplast] + 0.00411388 prot_G00557 [chloroplast] + 0.00334461 prot_G00950 [chloroplast] + 0.00721216 prot_G01160 [chloroplast] + 0.0106338 prot_G01351 [chloroplast] + 0.0230915 prot_G01582 [chloroplast] + 0.0118793 prot_G01629 [chloroplast] + 0.0170967 prot_G01652 [chloroplast] + 0.0033811 prot_G01680 [chloroplast] + 0.0144323 prot_P56761 [chloroplast] + 0.00342562 prot_P56779 [chloroplast] + 0.00150243 prot_P56781 [chloroplast] + 0.0025454 prot_P56782 [chloroplast] + 0.00239724 prot_P56790 [chloroplast] + 0.00163125 prot_P60129 [chloroplast] + 0.00139477 prot_P61839 [chloroplast] + 0.00161446 prot_P62095 [chloroplast] + 0.00152104 prot_P62100 [chloroplast] + 0.00138054 prot_P62109 [chloroplast] + 0.00172321 prot_P62113 [chloroplast] -> O2, oxygen [chloroplast] + 4 H+, proton [thylakoidLumen] + 2 Plastoquinol-9 [chloroplast]
   Genes: ATZin9_CG10440 and ATZin9_CG10550 and ATZin9_CG10930 and ATZin9_CG11140 and AtCg00070 and AtCg00080 and AtCg00220 and AtCg00270 and AtCg00300 and AtCg00550 and AtCg00560 and AtCg00570 and AtCg00580 and AtCg00690 and AtCg00700 and ATZin9_1G15510 and ATZin9_1G42340 and ATZin9_1G59980 and ATZin9_1G70640 and ATZin9_2G15290 and ATZin9_2G30920 and ATZin9_3G30300 and ATZin9_4G28790 and ATZin9_5G64690

297. photosystem II (PSII_h_EXP_320), EC 1.10.3.9
   2 H2O, water [chloroplast] + 4 H+, proton [chloroplast] + 4 Photon [chloroplast] + 2 Plastoquinone-9 [chloroplast] + 0.00585607 prot_G00178 [chloroplast] + 0.00847227 prot_G00239 [chloroplast] + 0.0043989 prot_G00309 [chloroplast] + 0.00851752 prot_G00338 [chloroplast] + 0.00354605 prot_G00453 [chloroplast] + 0.00411388 prot_G00557 [chloroplast] + 0.00334461 prot_G00950 [chloroplast] + 0.00747528 prot_G00967 [chloroplast] + 0.0106338 prot_G01351 [chloroplast] + 0.0118793 prot_G01598 [chloroplast] + 0.0033811 prot_G01624 [chloroplast] + 0.0170967 prot_G01652 [chloroplast] + 0.0254697 prot_G01688 [chloroplast] + 0.0144323 prot_P56761 [chloroplast] + 0.00342562 prot_P56779 [chloroplast] + 0.00150243 prot_P56781 [chloroplast] + 0.0025454 prot_P56782 [chloroplast] + 0.00239724 prot_P56790 [chloroplast] + 0.00163125 prot_P60129 [chloroplast] + 0.00139477 prot_P61839 [chloroplast] + 0.00161446 prot_P62095 [chloroplast] + 0.00152104 prot_P62100 [chloroplast] + 0.00138054 prot_P62109 [chloroplast] + 0.00172321 prot_P62113 [chloroplast] -> O2, oxygen [chloroplast] + 4 H+, proton [thylakoidLumen] + 2 Plastoquinol-9 [chloroplast]
   Genes: ATZin9_CG10140 and ATZin9_CG10200 and ATZin9_CG10800 and ATZin9_CG10930 and AtCg00070 and AtCg00080 and AtCg00220 and AtCg00270 and AtCg00300 and AtCg00550 and AtCg00560 and AtCg00570 and AtCg00580 and AtCg00690 and AtCg00700 and ATZin9_1G15510 and ATZin9_1G42340 and ATZin9_1G59980 and ATZin9_1G70640 and ATZin9_2G15290 and ATZin9_2G30920 and ATZin9_3G30300 and ATZin9_4G14790 and ATZin9_5G64690

298. photosystem II (PSII_h_EXP_321), EC 1.10.3.9
   2 H2O, water [chloroplast] + 4 H+, proton [chloroplast] + 4 Photon [chloroplast] + 2 Plastoquinone-9 [chloroplast] + 0.00585607 prot_G00178 [chloroplast] + 0.00847227 prot_G00239 [chloroplast] + 0.0043989 prot_G00309 [chloroplast] + 0.00851752 prot_G00338 [chloroplast] + 0.00354605 prot_G00453 [chloroplast] + 0.00411388 prot_G00557 [chloroplast] + 0.00334461 prot_G00950 [chloroplast] + 0.00747528 prot_G00967 [chloroplast] + 0.0106338 prot_G01351 [chloroplast] + 0.0118793 prot_G01598 [chloroplast] + 0.0033811 prot_G01681 [chloroplast] + 0.0170967 prot_G01684 [chloroplast] + 0.0254697 prot_G01688 [chloroplast] + 0.0144323 prot_P56761 [chloroplast] + 0.00342562 prot_P56779 [chloroplast] + 0.00150243 prot_P56781 [chloroplast] + 0.0025454 prot_P56782 [chloroplast] + 0.00239724 prot_P56790 [chloroplast] + 0.00163125 prot_P60129 [chloroplast] + 0.00139477 prot_P61839 [chloroplast] + 0.00161446 prot_P62095 [chloroplast] + 0.00152104 prot_P62100 [chloroplast] + 0.00138054 prot_P62109 [chloroplast] + 0.00172321 prot_P62113 [chloroplast] -> O2, oxygen [chloroplast] + 4 H+, proton [thylakoidLumen] + 2 Plastoquinol-9 [chloroplast]
   Genes: ATZin9_CG10140 and ATZin9_CG10200 and ATZin9_CG10790 and ATZin9_CG10940 and AtCg00070 and AtCg00080 and AtCg00220 and AtCg00270 and AtCg00300 and AtCg00550 and AtCg00560 and AtCg00570 and AtCg00580 and AtCg00690 and AtCg00700 and ATZin9_1G15510 and ATZin9_1G42340 and ATZin9_1G59980 and ATZin9_1G70640 and ATZin9_2G15290 and ATZin9_2G30920 and ATZin9_3G30300 and ATZin9_4G14790 and ATZin9_5G64690

299. photosystem II (PSII_h_EXP_322), EC 1.10.3.9
   2 H2O, water [chloroplast] + 4 H+, proton [chloroplast] + 4 Photon [chloroplast] + 2 Plastoquinone-9 [chloroplast] + 0.00585607 prot_G00178 [chloroplast] + 0.00847227 prot_G00239 [chloroplast] + 0.0043989 prot_G00309 [chloroplast] + 0.00851752 prot_G00338 [chloroplast] + 0.00354605 prot_G00453 [chloroplast] + 0.00411388 prot_G00557 [chloroplast] + 0.00334461 prot_G00950 [chloroplast] + 0.00747528 prot_G00967 [chloroplast] + 0.0106338 prot_G01351 [chloroplast] + 0.0230915 prot_G01582 [chloroplast] + 0.0033811 prot_G01624 [chloroplast] + 0.0118793 prot_G01653 [chloroplast] + 0.0170967 prot_G01684 [chloroplast] + 0.0144323 prot_P56761 [chloroplast] + 0.00342562 prot_P56779 [chloroplast] + 0.00150243 prot_P56781 [chloroplast] + 0.0025454 prot_P56782 [chloroplast] + 0.00239724 prot_P56790 [chloroplast] + 0.00163125 prot_P60129 [chloroplast] + 0.00139477 prot_P61839 [chloroplast] + 0.00161446 prot_P62095 [chloroplast] + 0.00152104 prot_P62100 [chloroplast] + 0.00138054 prot_P62109 [chloroplast] + 0.00172321 prot_P62113 [chloroplast] -> O2, oxygen [chloroplast] + 4 H+, proton [thylakoidLumen] + 2 Plastoquinol-9 [chloroplast]
   Genes: ATZin9_CG10040 and ATZin9_CG10440 and ATZin9_CG10790 and ATZin9_CG10800 and AtCg00070 and AtCg00080 and AtCg00220 and AtCg00270 and AtCg00300 and AtCg00550 and AtCg00560 and AtCg00570 and AtCg00580 and AtCg00690 and AtCg00700 and ATZin9_1G15510 and ATZin9_1G42340 and ATZin9_1G59980 and ATZin9_1G70640 and ATZin9_2G15290 and ATZin9_2G30920 and ATZin9_3G30300 and ATZin9_4G14790 and ATZin9_5G64690

300. photosystem II (PSII_h_EXP_323), EC 1.10.3.9
   2 H2O, water [chloroplast] + 4 H+, proton [chloroplast] + 4 Photon [chloroplast] + 2 Plastoquinone-9 [chloroplast] + 0.00585607 prot_G00178 [chloroplast] + 0.00847227 prot_G00239 [chloroplast] + 0.0043989 prot_G00309 [chloroplast] + 0.00851752 prot_G00338 [chloroplast] + 0.00354605 prot_G00453 [chloroplast] + 0.00411388 prot_G00557 [chloroplast] + 0.00334461 prot_G00950 [chloroplast] + 0.00747528 prot_G00967 [chloroplast] + 0.0106338 prot_G01351 [chloroplast] + 0.0230915 prot_G01582 [chloroplast] + 0.0118793 prot_G01598 [chloroplast] + 0.0170967 prot_G01652 [chloroplast] + 0.0033811 prot_G01680 [chloroplast] + 0.0144323 prot_P56761 [chloroplast] + 0.00342562 prot_P56779 [chloroplast] + 0.00150243 prot_P56781 [chloroplast] + 0.0025454 prot_P56782 [chloroplast] + 0.00239724 prot_P56790 [chloroplast] + 0.00163125 prot_P60129 [chloroplast] + 0.00139477 prot_P61839 [chloroplast] + 0.00161446 prot_P62095 [chloroplast] + 0.00152104 prot_P62100 [chloroplast] + 0.00138054 prot_P62109 [chloroplast] + 0.00172321 prot_P62113 [chloroplast] -> O2, oxygen [chloroplast] + 4 H+, proton [thylakoidLumen] + 2 Plastoquinol-9 [chloroplast]
   Genes: ATZin9_CG10140 and ATZin9_CG10440 and ATZin9_CG10550 and ATZin9_CG10930 and AtCg00070 and AtCg00080 and AtCg00220 and AtCg00270 and AtCg00300 and AtCg00550 and AtCg00560 and AtCg00570 and AtCg00580 and AtCg00690 and AtCg00700 and ATZin9_1G15510 and ATZin9_1G42340 and ATZin9_1G59980 and ATZin9_1G70640 and ATZin9_2G15290 and ATZin9_2G30920 and ATZin9_3G30300 and ATZin9_4G14790 and ATZin9_5G64690

301. photosystem II (PSII_h_EXP_324), EC 1.10.3.9
   2 H2O, water [chloroplast] + 4 H+, proton [chloroplast] + 4 Photon [chloroplast] + 2 Plastoquinone-9 [chloroplast] + 0.00585607 prot_G00178 [chloroplast] + 0.00847227 prot_G00239 [chloroplast] + 0.0043989 prot_G00309 [chloroplast] + 0.00851752 prot_G00338 [chloroplast] + 0.00354605 prot_G00453 [chloroplast] + 0.00411388 prot_G00557 [chloroplast] + 0.00334461 prot_G00950 [chloroplast] + 0.00747528 prot_G00967 [chloroplast] + 0.0106338 prot_G01351 [chloroplast] + 0.0170967 prot_G01575 [chloroplast] + 0.0230915 prot_G01582 [chloroplast] + 0.0118793 prot_G01598 [chloroplast] + 0.0033811 prot_G01681 [chloroplast] + 0.0144323 prot_P56761 [chloroplast] + 0.00342562 prot_P56779 [chloroplast] + 0.00150243 prot_P56781 [chloroplast] + 0.0025454 prot_P56782 [chloroplast] + 0.00239724 prot_P56790 [chloroplast] + 0.00163125 prot_P60129 [chloroplast] + 0.00139477 prot_P61839 [chloroplast] + 0.00161446 prot_P62095 [chloroplast] + 0.00152104 prot_P62100 [chloroplast] + 0.00138054 prot_P62109 [chloroplast] + 0.00172321 prot_P62113 [chloroplast] -> O2, oxygen [chloroplast] + 4 H+, proton [thylakoidLumen] + 2 Plastoquinol-9 [chloroplast]
   Genes: ATZin9_CG10140 and ATZin9_CG10440 and ATZin9_CG10540 and ATZin9_CG10940 and AtCg00070 and AtCg00080 and AtCg00220 and AtCg00270 and AtCg00300 and AtCg00550 and AtCg00560 and AtCg00570 and AtCg00580 and AtCg00690 and AtCg00700 and ATZin9_1G15510 and ATZin9_1G42340 and ATZin9_1G59980 and ATZin9_1G70640 and ATZin9_2G15290 and ATZin9_2G30920 and ATZin9_3G30300 and ATZin9_4G14790 and ATZin9_5G64690

302. photosystem II (PSII_h_EXP_325), EC 1.10.3.9
   2 H2O, water [chloroplast] + 4 H+, proton [chloroplast] + 4 Photon [chloroplast] + 2 Plastoquinone-9 [chloroplast] + 0.00585607 prot_G00178 [chloroplast] + 0.00847227 prot_G00239 [chloroplast] + 0.0043989 prot_G00309 [chloroplast] + 0.00851752 prot_G00338 [chloroplast] + 0.00354605 prot_G00453 [chloroplast] + 0.00411388 prot_G00557 [chloroplast] + 0.00334461 prot_G00950 [chloroplast] + 0.00747528 prot_G00967 [chloroplast] + 0.0106338 prot_G01351 [chloroplast] + 0.0118793 prot_G01639 [chloroplast] + 0.0033811 prot_G01668 [chloroplast] + 0.0254697 prot_G01688 [chloroplast] + 0.0170967 prot_G01689 [chloroplast] + 0.0144323 prot_P56761 [chloroplast] + 0.00342562 prot_P56779 [chloroplast] + 0.00150243 prot_P56781 [chloroplast] + 0.0025454 prot_P56782 [chloroplast] + 0.00239724 prot_P56790 [chloroplast] + 0.00163125 prot_P60129 [chloroplast] + 0.00139477 prot_P61839 [chloroplast] + 0.00161446 prot_P62095 [chloroplast] + 0.00152104 prot_P62100 [chloroplast] + 0.00138054 prot_P62109 [chloroplast] + 0.00172321 prot_P62113 [chloroplast] -> O2, oxygen [chloroplast] + 4 H+, proton [thylakoidLumen] + 2 Plastoquinol-9 [chloroplast]
   Genes: ATZin9_CG10200 and ATZin9_CG10320 and ATZin9_CG10330 and ATZin9_CG11200 and AtCg00070 and AtCg00080 and AtCg00220 and AtCg00270 and AtCg00300 and AtCg00550 and AtCg00560 and AtCg00570 and AtCg00580 and AtCg00690 and AtCg00700 and ATZin9_1G15510 and ATZin9_1G42340 and ATZin9_1G59980 and ATZin9_1G70640 and ATZin9_2G15290 and ATZin9_2G30920 and ATZin9_3G30300 and ATZin9_4G14790 and ATZin9_5G64690

303. photosystem II (PSII_h_EXP_326), EC 1.10.3.9
   2 H2O, water [chloroplast] + 4 H+, proton [chloroplast] + 4 Photon [chloroplast] + 2 Plastoquinone-9 [chloroplast] + 0.00585607 prot_G00178 [chloroplast] + 0.00847227 prot_G00239 [chloroplast] + 0.0043989 prot_G00309 [chloroplast] + 0.00851752 prot_G00338 [chloroplast] + 0.00354605 prot_G00453 [chloroplast] + 0.00411388 prot_G00557 [chloroplast] + 0.00334461 prot_G00950 [chloroplast] + 0.00747528 prot_G00967 [chloroplast] + 0.0106338 prot_G01351 [chloroplast] + 0.0033811 prot_G01628 [chloroplast] + 0.0170967 prot_G01652 [chloroplast] + 0.0118793 prot_G01653 [chloroplast] + 0.0254697 prot_G01688 [chloroplast] + 0.0144323 prot_P56761 [chloroplast] + 0.00342562 prot_P56779 [chloroplast] + 0.00150243 prot_P56781 [chloroplast] + 0.0025454 prot_P56782 [chloroplast] + 0.00239724 prot_P56790 [chloroplast] + 0.00163125 prot_P60129 [chloroplast] + 0.00139477 prot_P61839 [chloroplast] + 0.00161446 prot_P62095 [chloroplast] + 0.00152104 prot_P62100 [chloroplast] + 0.00138054 prot_P62109 [chloroplast] + 0.00172321 prot_P62113 [chloroplast] -> O2, oxygen [chloroplast] + 4 H+, proton [thylakoidLumen] + 2 Plastoquinol-9 [chloroplast]
   Genes: ATZin9_CG10040 and ATZin9_CG10200 and ATZin9_CG10870 and ATZin9_CG10930 and AtCg00070 and AtCg00080 and AtCg00220 and AtCg00270 and AtCg00300 and AtCg00550 and AtCg00560 and AtCg00570 and AtCg00580 and AtCg00690 and AtCg00700 and ATZin9_1G15510 and ATZin9_1G42340 and ATZin9_1G59980 and ATZin9_1G70640 and ATZin9_2G15290 and ATZin9_2G30920 and ATZin9_3G30300 and ATZin9_4G14790 and ATZin9_5G64690